Path2Models BMID000000142252: Galactose metabolism
Organism: Stenotrophomonas maltophilia D457
11 reactions and 11 genes.
The model assigns no subsystems; reactions are grouped by the KEGG pathway of their KEGG reaction, so a group may be only a fragment of its pathway. Arrows are two-way because the pipeline did not curate directions.

1. alpha-D-Glucose 1-phosphate 1,6-phosphomutase (MNXR34277_i), EC 5.4.2.10, 5.4.2.2, 5.4.2.5, 5.4.2.6, 5.4.2.8
   alpha-D-glucose 6-phosphate(2-) ⇌ alpha-D-glucose 1-phosphate(2-)  (intracellular)
   Genes: SMD_0323 or SMD_0549
   KEGG R00959

2. UTP:alpha-D-glucose-1-phosphate uridylyltransferase (MNXR37123_i), EC 2.7.7.9
   H(+) + diphosphate(3-) + UDP-D-glucose(2-) ⇌ H(+) + UTP (3-) + alpha-D-glucose 1-phosphate(2-)  (intracellular)
   Genes: SMD_1845
   KEGG R00289

3. UTP:D-Tagatose 6-phosphate 1-phosphotransferase (MNXR59464_i), EC 2.7.1.11
   2 H(+) + D-tagatose 1,6-bisphosphate + UDP ⇌ UTP (3-) + D-tagatofuranose 6-phosphate(2-)  (intracellular)
   Genes: SMD_3490
   KEGG R03238

4. ATP:D-tagatose-6-phosphate 1-phosphotransferase (MNXR4173_i), EC 2.7.1.11, 2.7.1.144, 2.7.1.145, 2.7.1.56
   H(+) + D-tagatose 1,6-bisphosphate + ADP ⇌ ATP + D-tagatofuranose 6-phosphate(2-)  (intracellular)
   Genes: SMD_3490
   KEGG R03236

5. CTP:D-Tagatose 6-phosphate 1-phosphotransferase (MNXR59463_i), EC 2.7.1.11
   2 H(+) + D-tagatose 1,6-bisphosphate + CDP ⇌ CTP(3-) + D-tagatofuranose 6-phosphate(2-)  (intracellular)
   Genes: SMD_3490
   KEGG R03237

6. ITP:D-Tagatose 6-phosphate 1-phosphotransferase (MNXR59465_i), EC 2.7.1.11
   2 H(+) + D-tagatose 1,6-bisphosphate + IDP ⇌ ITP(3-) + D-tagatofuranose 6-phosphate(2-)  (intracellular)
   Genes: SMD_3490
   KEGG R03239

7. ATP:alpha-D-glucose 6-phosphotransferase (MNXR14890_i), EC 2.7.1.1, 2.7.1.2
   H(+) + alpha-D-glucose 6-phosphate(2-) + ADP ⇌ ATP + alpha-D-glucose  (intracellular)
   Genes: SMD_1728 or SMD_1956 or SMD_3616
   KEGG R01786

8. alpha-D-Glucose 6-phosphate phosphohydrolase (MNXR14892_i), EC 3.1.3.9
   H2O + alpha-D-glucose 6-phosphate(2-) ⇌ phosphate + alpha-D-glucose  (intracellular)
   Genes: SMD_1728 or SMD_1956 or SMD_3616
   KEGG R01788

9. D-tagatose 1,6-bisphosphate D-glyceraldehyde-3-phosphate-lyase (glycerone-phosphate-forming) (MNXR5031_i), EC 4.1.2.40
   D-tagatose 1,6-bisphosphate ⇌ D-glyceraldehyde 3-phosphate + glycerone phosphate  (intracellular)
   Genes: SMD_4003
   KEGG R01069

10. sucrose glucohydrolase (MNXR55928_i), EC 3.2.1.10, 3.2.1.20, 3.2.1.26, 3.2.1.48
   sucrose + H2O ⇌ beta-D-fructofuranose + D-glucopyranose  (intracellular)
   Genes: SMD_1097 or SMD_1099
   KEGG R00801, R06087

11. UDP-glucose 4-epimerase (MNXR55998_i), EC 5.1.3.2
   UDP-D-glucose(2-) ⇌ UDP-alpha-D-galactose  (intracellular)
   Genes: SMD_0533
   KEGG R00291

Genes: SMD_0323, SMD_0549, SMD_1728, SMD_1956, SMD_3616, SMD_1845, SMD_3490, SMD_4003, SMD_1097, SMD_1099, SMD_0533